Fatty acid metabolism in an organism or community that the file does not name
Subsystem of Model Exported from COBRA Toolbox (emilpaulitz/PCM), a genome-scale metabolic model of an organism or community that the file does not name. It holds 4 reactions and 2 genes.

1. malonyl-CoA:[acyl-carrier-protein] S-malonyltransferase (R01626), EC 2.3.1.39, 2.3.1.85, 2.3.1.86, 2.3.1.-
   [FA0705] CoA 3:1;O2 [Malonyl-Coenzyme A] + holo-[acyl-carrier-protein] => Malonyl-acyl-carrier-protein + CoA  (chloroplast)
   Genes: ATKyr_1_2G30760

2. malonyl-CoA:[acyl-carrier-protein] S-malonyltransferase (reversible) (R01626_REV), EC 2.3.1.39, 2.3.1.85, 2.3.1.86, 2.3.1.-
   Malonyl-acyl-carrier-protein + CoA => [FA0705] CoA 3:1;O2 [Malonyl-Coenzyme A] + holo-[acyl-carrier-protein]  (chloroplast)
   Genes: ATKyr_1_2G30760

3. Acyl-[acyl-carrier-protein]:malonyl-[acyl-carrier-protein] C-acyltransferase (decarboxylating) (reversible) (R04355_REV)
   [FA0706] 4:0-acp [Acetoacetyl-(acyl-carrier-protein)] + holo-[acyl-carrier-protein] + CO2, carbon dioxide => H+, proton + Malonyl-acyl-carrier-protein + Acetyl-[acyl-carrier protein]  (chloroplast)
   Genes: ATKyr_1_5G45530

4. Acyl-[acyl-carrier-protein]:malonyl-[acyl-carrier-protein] C-acyltransferase (decarboxylating) (R04355)
   H+, proton + Malonyl-acyl-carrier-protein + Acetyl-[acyl-carrier protein] => [FA0706] 4:0-acp [Acetoacetyl-(acyl-carrier-protein)] + holo-[acyl-carrier-protein] + CO2, carbon dioxide  (chloroplast)
   Genes: ATKyr_1_5G45530

Genes: ATKyr_1_2G30760, ATKyr_1_5G45530